Organism: Saccharomyces cerevisiae S288C
Source: YMDB

## Proteins
Probable 1-acyl-sn-glycerol-3-phosphate acyltransferase (SLC1, YDL052C, P33333); Glycerol-3-phosphate O-acyltransferase 1 (GPT1, YBL011W, P32784); Glycerol-3-phosphate O-acyltransferase 2 (GPT2, YKR067W, P36148); Lysophospholipid acyltransferase (ALE1, YOR175C, Q08548); CDP-diacylglycerol--glycerol-3-phosphate 3-phosphatidyltransferase (PGS1, YCL004W, P25578); Phosphatidate cytidylyltransferase (CDS1, YBR029C, P38221); Cardiolipin synthase (CRD1, YDL142C, Q07560); Lipase 5 (TGL5, YOR081C, Q12043); Lipase 4 (TGL4, YKR089C, P36165); Phosphatidylglycerophosphatase GEP4, mitochondrial (GEP4, YHR100C, P38812); Taz1p (N1NWI7); Cld1p (N1P9W4); Mitochondrial distribution and morphology protein 35 (MDM35, YKL053C-A, O60200); Mitochondrial distribution and morphology protein 10 (MDM10, YAL010C, P18409); Maintenance of mitochondrial morphology protein 1 (MMM1, YLL006W, P41800); Mitochondrial distribution and morphology protein 34 (MDM34, YGL219C, P53083); Phosphatidate cytidylyltransferase, mitochondrial (TAM41, YGR046W, P53230); Protein UPS1, mitochondrial (UPS1, YLR193C, Q05776); Lysophosphatidic acid:oleoyl-CoA acyltransferase 1 (LOA1, YPR139C, Q06508); Mitochondrial distribution and morphology protein 12 (MDM12, YOL009C, Q92328)

## Metabolites
Coenzyme A; Glycerol 3-phosphate; Pyrophosphate; LPA(16:0/0:0); Cytidine triphosphate; Palmityl-CoA; Dihydroxyacetone phosphate; Cytidine monophosphate; NADPH; NADP; hexadec-2-enoyl-CoA; palmitoyl-CoA; hydron; water; phosphate; PA(16:0/16:1(9Z)); CL(12:0/15:1(11Z)/15:1(9Z)/24:0); 1-MLCL(0:0/16:0/16:0/16:0); 2-MLCL(16:0/16:0/16:0/0:0); CDP-DG(12:0/15:1(11Z)); CDP-DG(15:1(9Z)/24:0); PA(12:0/15:1(11Z)); PGP(16:0/16:0); PG(16:0/16:0); Glycerone phosphate

## Reactions of these enzymes among the pathway's metabolites
1. PA(12:0/15:1(11Z)) + Hydrogen Ion + Cytidine triphosphate => Pyrophosphate + CDP-DG(12:0/15:1(11Z)); enzyme: Phosphatidate cytidylyltransferase (CDS1), Phosphatidate cytidylyltransferase, mitochondrial (TAM41)
2. CDP-DG(12:0/15:1(11Z)) + Glycerol 3-phosphate => PGP(16:0/16:0) + Hydrogen Ion + Cytidine monophosphate; enzyme: CDP-diacylglycerol--glycerol-3-phosphate 3-phosphatidyltransferase (PGS1)
3. PGP(16:0/16:0) + water => phosphate + PG(16:0/16:0); enzyme: Phosphatidylglycerophosphatase GEP4, mitochondrial (GEP4)
4. PG(16:0/16:0) + CDP-DG(15:1(9Z)/24:0) => Cytidine monophosphate + Hydrogen Ion + CL(12:0/15:1(11Z)/15:1(9Z)/24:0); enzyme: Cardiolipin synthase (CRD1)
5. CL(12:0/15:1(11Z)/15:1(9Z)/24:0) => 1-MLCL(0:0/16:0/16:0/16:0); enzyme: Cld1p (N1P9W4)
6. 2-MLCL(16:0/16:0/16:0/0:0) => CL(12:0/15:1(11Z)/15:1(9Z)/24:0); enzyme: Taz1p (N1NWI7)

Pathway: Cardiolipin Biosynthesis CL(12:0/15:1(11Z)/15:1(9Z)/24:0) (PW006960)